Fatty acid biosynthesis - Aliivibrio fischeri ES114
KEGG pathway vfi00061
Organism: Aliivibrio fischeri ES114 (Prokaryotes > Bacteria > other Gammaproteobacteria > Aliivibrio)
Projected from a reference pathway through KEGG orthologs, so not all of it need apply to this organism.
Class: Metabolism > Lipid metabolism

## Fatty acid biosynthesis, elongation (module M00083, complete in this genome)
Step 1: Acetyl-[acyl-carrier protein] + Malonyl-[acyl-carrier protein] => Acetoacetyl-[acp]. Acetyl-[acyl-carrier protein] + Malonyl-[acyl-carrier protein] <=> Acetoacetyl-[acp] + CO2 + Acyl-carrier protein (R04355, EC 2.3.1.179, 2.3.1.41). Catalysed by 3-oxoacyl-[acyl-carrier-protein] synthase I: VF_0857, fabB (VF_1700); 3-oxoacyl-[acyl-carrier-protein] synthase II: VF_0860, fabF (VF_1738).
Step 2: Acetoacetyl-[acp] <=> (3R)-3-Hydroxybutanoyl-[acyl-carrier protein]. (3R)-3-Hydroxybutanoyl-[acyl-carrier protein] + NADP+ <=> Acetoacetyl-[acp] + NADPH + H+ (R04533, EC 1.1.1.100). Catalysed by 3-oxoacyl-[acyl-carrier protein] reductase: VF_0859, fabG (VF_1740).
Step 3: (3R)-3-Hydroxybutanoyl-[acyl-carrier protein] <=> But-2-enoyl-[acyl-carrier protein]. (3R)-3-Hydroxybutanoyl-[acyl-carrier protein] <=> But-2-enoyl-[acyl-carrier protein] + H2O (R04428, EC 4.2.1.59). Catalysed by 3-hydroxyacyl-[acyl-carrier protein] dehydratase / trans-2-decenoyl-[acyl-carrier protein] isomerase: fabA (VF_1292); 3-hydroxyacyl-[acyl-carrier-protein] dehydratase: fabZ (VF_1951).
Step 4: But-2-enoyl-[acyl-carrier protein] <=> Butyryl-[acp]. Butyryl-[acp] + NAD+ <=> But-2-enoyl-[acyl-carrier protein] + NADH + H+ (R04429, EC 1.3.1.9). Catalysed by enoyl-[acyl-carrier protein] reductase / trans-2-enoyl-CoA reductase (NAD+): VF_0888.
Step 5: Butyryl-[acp] + Malonyl-[acyl-carrier protein] => 3-Oxohexanoyl-[acp]. Butyryl-[acp] + Malonyl-[acyl-carrier protein] <=> 3-Oxohexanoyl-[acp] + CO2 + Acyl-carrier protein (R04952, EC 2.3.1.179, 2.3.1.41). Catalysed by 3-oxoacyl-[acyl-carrier-protein] synthase I: VF_0857, fabB; 3-oxoacyl-[acyl-carrier-protein] synthase II: VF_0860, fabF.
Step 6: 3-Oxohexanoyl-[acp] <=> (3R)-3-Hydroxyhexanoyl-[acyl-carrier protein]. (3R)-3-Hydroxyhexanoyl-[acyl-carrier protein] + NADP+ <=> 3-Oxohexanoyl-[acp] + NADPH + H+ (R04953, EC 1.1.1.100). Catalysed by 3-oxoacyl-[acyl-carrier protein] reductase: VF_0859, fabG.
Step 7: (3R)-3-Hydroxyhexanoyl-[acyl-carrier protein] <=> trans-Hex-2-enoyl-[acp]. (3R)-3-Hydroxyhexanoyl-[acyl-carrier protein] <=> trans-Hex-2-enoyl-[acp] + H2O (R04954, EC 4.2.1.59). Catalysed by 3-hydroxyacyl-[acyl-carrier protein] dehydratase / trans-2-decenoyl-[acyl-carrier protein] isomerase: fabA; 3-hydroxyacyl-[acyl-carrier-protein] dehydratase: fabZ.
Step 8: trans-Hex-2-enoyl-[acp] <=> Hexanoyl-[acp]. Hexanoyl-[acp] + NAD+ <=> trans-Hex-2-enoyl-[acp] + NADH + H+ (R04955, EC 1.3.1.9). Catalysed by enoyl-[acyl-carrier protein] reductase / trans-2-enoyl-CoA reductase (NAD+): VF_0888.
Step 9: Hexanoyl-[acp] + Malonyl-[acyl-carrier protein] => 3-Oxooctanoyl-[acp]. Hexanoyl-[acp] + Malonyl-[acyl-carrier protein] <=> 3-Oxooctanoyl-[acp] + CO2 + Acyl-carrier protein (R04957, EC 2.3.1.179, 2.3.1.41). Catalysed by 3-oxoacyl-[acyl-carrier-protein] synthase I: VF_0857, fabB; 3-oxoacyl-[acyl-carrier-protein] synthase II: VF_0860, fabF.
Step 10: 3-Oxooctanoyl-[acp] <=> (3R)-3-Hydroxyoctanoyl-[acyl-carrier protein]. (3R)-3-Hydroxyoctanoyl-[acyl-carrier protein] + NADP+ <=> 3-Oxooctanoyl-[acp] + NADPH + H+ (R04536, EC 1.1.1.100). Catalysed by 3-oxoacyl-[acyl-carrier protein] reductase: VF_0859, fabG.
Step 11: (3R)-3-Hydroxyoctanoyl-[acyl-carrier protein] <=> trans-Oct-2-enoyl-[acp]. (3R)-3-Hydroxyoctanoyl-[acyl-carrier protein] <=> trans-Oct-2-enoyl-[acp] + H2O (R04537, EC 4.2.1.59). Catalysed by 3-hydroxyacyl-[acyl-carrier protein] dehydratase / trans-2-decenoyl-[acyl-carrier protein] isomerase: fabA; 3-hydroxyacyl-[acyl-carrier-protein] dehydratase: fabZ.
Step 12: trans-Oct-2-enoyl-[acp] <=> Octanoyl-[acp]. Octanoyl-[acp] + NAD+ <=> trans-Oct-2-enoyl-[acp] + NADH + H+ (R04958, EC 1.3.1.9). Catalysed by enoyl-[acyl-carrier protein] reductase / trans-2-enoyl-CoA reductase (NAD+): VF_0888.
Step 13: Octanoyl-[acp] + Malonyl-[acyl-carrier protein] => 3-Oxodecanoyl-[acp]. Octanoyl-[acp] + Malonyl-[acyl-carrier protein] <=> 3-Oxodecanoyl-[acp] + CO2 + Acyl-carrier protein (R04960, EC 2.3.1.179, 2.3.1.41). Catalysed by 3-oxoacyl-[acyl-carrier-protein] synthase I: VF_0857, fabB; 3-oxoacyl-[acyl-carrier-protein] synthase II: VF_0860, fabF.
Step 14: 3-Oxodecanoyl-[acp] <=> (3R)-3-Hydroxydecanoyl-[acyl-carrier protein]. (3R)-3-Hydroxydecanoyl-[acyl-carrier protein] + NADP+ <=> 3-Oxodecanoyl-[acp] + NADPH (R04534, EC 1.1.1.100). Catalysed by 3-oxoacyl-[acyl-carrier protein] reductase: VF_0859, fabG.
Step 15: (3R)-3-Hydroxydecanoyl-[acyl-carrier protein] <=> trans-Dec-2-enoyl-[acp]. (3R)-3-Hydroxydecanoyl-[acyl-carrier protein] <=> trans-Dec-2-enoyl-[acp] + H2O (R04535, EC 4.2.1.59). Catalysed by 3-hydroxyacyl-[acyl-carrier protein] dehydratase / trans-2-decenoyl-[acyl-carrier protein] isomerase: fabA; 3-hydroxyacyl-[acyl-carrier-protein] dehydratase: fabZ.
Step 16: trans-Dec-2-enoyl-[acp] <=> Decanoyl-[acp]. Decanoyl-[acp] + NAD+ <=> trans-Dec-2-enoyl-[acp] + NADH + H+ (R04961, EC 1.3.1.9). Catalysed by enoyl-[acyl-carrier protein] reductase / trans-2-enoyl-CoA reductase (NAD+): VF_0888.
Step 17: Decanoyl-[acp] + Malonyl-[acyl-carrier protein] => 3-Oxododecanoyl-[acp]. Decanoyl-[acp] + Malonyl-[acyl-carrier protein] <=> 3-Oxododecanoyl-[acp] + CO2 + Acyl-carrier protein (R04963, EC 2.3.1.179, 2.3.1.41). Catalysed by 3-oxoacyl-[acyl-carrier-protein] synthase I: VF_0857, fabB; 3-oxoacyl-[acyl-carrier-protein] synthase II: VF_0860, fabF.
Step 18: 3-Oxododecanoyl-[acp] <=> (3R)-3-Hydroxydodecanoyl-[acyl-carrier protein]. (3R)-3-Hydroxydodecanoyl-[acyl-carrier protein] + NADP+ <=> 3-Oxododecanoyl-[acp] + NADPH + H+ (R04964, EC 1.1.1.100). Catalysed by 3-oxoacyl-[acyl-carrier protein] reductase: VF_0859, fabG.
Step 19: (3R)-3-Hydroxydodecanoyl-[acyl-carrier protein] <=> trans-Dodec-2-enoyl-[acp]. (3R)-3-Hydroxydodecanoyl-[acyl-carrier protein] <=> trans-Dodec-2-enoyl-[acp] + H2O (R04965, EC 4.2.1.59). Catalysed by 3-hydroxyacyl-[acyl-carrier protein] dehydratase / trans-2-decenoyl-[acyl-carrier protein] isomerase: fabA; 3-hydroxyacyl-[acyl-carrier-protein] dehydratase: fabZ.
Step 20: trans-Dodec-2-enoyl-[acp] <=> Dodecanoyl-[acyl-carrier protein]. Dodecanoyl-[acyl-carrier protein] + NAD+ <=> trans-Dodec-2-enoyl-[acp] + NADH + H+ (R04724, EC 1.3.1.9). Catalysed by enoyl-[acyl-carrier protein] reductase / trans-2-enoyl-CoA reductase (NAD+): VF_0888.
Step 21: Dodecanoyl-[acyl-carrier protein] + Malonyl-[acyl-carrier protein] => 3-Oxotetradecanoyl-[acp]. Dodecanoyl-[acyl-carrier protein] + Malonyl-[acyl-carrier protein] <=> 3-Oxotetradecanoyl-[acp] + CO2 + Acyl-carrier protein (R04726, EC 2.3.1.179, 2.3.1.41). Catalysed by 3-oxoacyl-[acyl-carrier-protein] synthase I: VF_0857, fabB; 3-oxoacyl-[acyl-carrier-protein] synthase II: VF_0860, fabF.
Step 22: 3-Oxotetradecanoyl-[acp] <=> (3R)-3-Hydroxytetradecanoyl-[acyl-carrier protein]. (3R)-3-Hydroxytetradecanoyl-[acyl-carrier protein] + NADP+ <=> 3-Oxotetradecanoyl-[acp] + NADPH + H+ (R04566, EC 1.1.1.100). Catalysed by 3-oxoacyl-[acyl-carrier protein] reductase: VF_0859, fabG.
Step 23: (3R)-3-Hydroxytetradecanoyl-[acyl-carrier protein] <=> trans-Tetradec-2-enoyl-[acp]. (3R)-3-Hydroxytetradecanoyl-[acyl-carrier protein] <=> trans-Tetradec-2-enoyl-[acp] + H2O (R04568, EC 4.2.1.59). Catalysed by 3-hydroxyacyl-[acyl-carrier protein] dehydratase / trans-2-decenoyl-[acyl-carrier protein] isomerase: fabA; 3-hydroxyacyl-[acyl-carrier-protein] dehydratase: fabZ.
Step 24: trans-Tetradec-2-enoyl-[acp] <=> Tetradecanoyl-[acp]. Tetradecanoyl-[acp] + NAD+ <=> trans-Tetradec-2-enoyl-[acp] + NADH + H+ (R04966, EC 1.3.1.9). Catalysed by enoyl-[acyl-carrier protein] reductase / trans-2-enoyl-CoA reductase (NAD+): VF_0888.
Step 25: Tetradecanoyl-[acp] + Malonyl-[acyl-carrier protein] => 3-Oxohexadecanoyl-[acp]. Tetradecanoyl-[acp] + Malonyl-[acyl-carrier protein] <=> 3-Oxohexadecanoyl-[acp] + CO2 + Acyl-carrier protein (R04968, EC 2.3.1.179, 2.3.1.41). Catalysed by 3-oxoacyl-[acyl-carrier-protein] synthase I: VF_0857, fabB; 3-oxoacyl-[acyl-carrier-protein] synthase II: VF_0860, fabF.
Step 26: 3-Oxohexadecanoyl-[acp] <=> (3R)-3-Hydroxypalmitoyl-[acyl-carrier protein]. (3R)-3-Hydroxypalmitoyl-[acyl-carrier protein] + NADP+ <=> 3-Oxohexadecanoyl-[acp] + NADPH + H+ (R04543, EC 1.1.1.100). Catalysed by 3-oxoacyl-[acyl-carrier protein] reductase: VF_0859, fabG.
Step 27: (3R)-3-Hydroxypalmitoyl-[acyl-carrier protein] <=> trans-Hexadec-2-enoyl-[acp]. (3R)-3-Hydroxypalmitoyl-[acyl-carrier protein] <=> trans-Hexadec-2-enoyl-[acp] + H2O (R04544, EC 4.2.1.59). Catalysed by 3-hydroxyacyl-[acyl-carrier protein] dehydratase / trans-2-decenoyl-[acyl-carrier protein] isomerase: fabA; 3-hydroxyacyl-[acyl-carrier-protein] dehydratase: fabZ.
Step 28: trans-Hexadec-2-enoyl-[acp] <=> Hexadecanoyl-[acp]. Hexadecanoyl-[acp] + NAD+ <=> trans-Hexadec-2-enoyl-[acp] + NADH + H+ (R04969, EC 1.3.1.9). Catalysed by enoyl-[acyl-carrier protein] reductase / trans-2-enoyl-CoA reductase (NAD+): VF_0888.

## Fatty acid biosynthesis, initiation (module M00082, complete in this genome)
Step 1: Acetyl-CoA <=> Malonyl-CoA. ATP + Acetyl-CoA + HCO3- <=> ADP + Orthophosphate + Malonyl-CoA (R00742, EC 6.4.1.2). Catalysed by acetyl-CoA carboxylase, biotin carboxylase subunit: accC (VF_2387); acetyl-CoA carboxylase carboxyl transferase subunit alpha: accA (VF_1946); acetyl-CoA carboxylase carboxyl transferase subunit beta: accD (VF_1695); acetyl-CoA carboxylase biotin carboxyl carrier protein: accB (VF_2386).
Step 2: Malonyl-CoA => Malonyl-[acyl-carrier protein]. Malonyl-CoA + Acyl-carrier protein <=> CoA + Malonyl-[acyl-carrier protein] (R01626, EC 2.3.1.39). Catalysed by [acyl-carrier-protein] S-malonyltransferase: fabD (VF_1741).
Step 3: From the substrate of step 1: Acetyl-CoA => Acetyl-[acyl-carrier protein]. Reaction R01624. No gene is listed for this step.
Step 4: Acetyl-[acyl-carrier protein] + Malonyl-[acyl-carrier protein] => Acetoacetyl-[acp]. Reaction R04355 (VF_0857, fabB, VF_0860, fabF), as in step 1 of module M00083.
  Alternative to steps 3-4: Acetyl-CoA + Malonyl-[acyl-carrier protein] => Acetoacetyl-[acp]. Acetyl-CoA + Malonyl-[acyl-carrier protein] <=> Acetoacetyl-[acp] + CoA + CO2 (R10707, EC 2.3.1.180). Catalysed by 3-oxoacyl-[acyl-carrier-protein] synthase III: fabH (VF_1742).

## Further reactions
  Hexadecanoic acid => Palmitoyl-CoA. ATP + Hexadecanoic acid + CoA <=> AMP + Palmitoyl-CoA + Diphosphate (R01280, EC 6.2.1.3). Catalysed by long-chain-fatty-acid---CoA ligase: VF_0533, fadD (VF_1708), VF_2256, VF_2264.
  Acyl-[acyl-carrier protein] + Malonyl-[acyl-carrier protein] => 3-Oxoacyl-[acyl-carrier protein]. Acyl-[acyl-carrier protein] + Malonyl-[acyl-carrier protein] <=> 3-Oxoacyl-[acyl-carrier protein] + CO2 + Acyl-carrier protein (R02768, EC 2.3.1.179, 2.3.1.41). Catalysed by 3-oxoacyl-[acyl-carrier-protein] synthase I: VF_0857, fabB; 3-oxoacyl-[acyl-carrier-protein] synthase II: VF_0860, fabF.
  3-Oxoacyl-[acyl-carrier protein] <=> (3R)-3-Hydroxyacyl-[acyl-carrier protein]. (3R)-3-Hydroxyacyl-[acyl-carrier protein] + NADP+ <=> 3-Oxoacyl-[acyl-carrier protein] + NADPH + H+ (R02767, EC 1.1.1.100). Catalysed by 3-oxoacyl-[acyl-carrier protein] reductase: VF_0859, fabG.
  (3R)-3-Hydroxyacyl-[acyl-carrier protein] <=> trans-2,3-Dehydroacyl-[acyl-carrier protein]. (3R)-3-Hydroxyacyl-[acyl-carrier protein] <=> trans-2,3-Dehydroacyl-[acyl-carrier protein] + H2O (R10208, EC 4.2.1.59). Catalysed by 3-hydroxyacyl-[acyl-carrier protein] dehydratase / trans-2-decenoyl-[acyl-carrier protein] isomerase: fabA; 3-hydroxyacyl-[acyl-carrier-protein] dehydratase: fabZ.
  trans-2,3-Dehydroacyl-[acyl-carrier protein] <=> Acyl-[acyl-carrier protein]. Acyl-[acyl-carrier protein] + NAD+ <=> trans-2,3-Dehydroacyl-[acyl-carrier protein] + NADH + H+ (R01403, EC 1.3.1.9). Catalysed by enoyl-[acyl-carrier protein] reductase / trans-2-enoyl-CoA reductase (NAD+): VF_0888.
  Hexadecanoyl-[acp] + Malonyl-[acyl-carrier protein] => 3-Oxostearoyl-[acp]. Hexadecanoyl-[acp] + Malonyl-[acyl-carrier protein] <=> 3-Oxostearoyl-[acp] + Acyl-carrier protein + CO2 (R07762, EC 2.3.1.179, 2.3.1.41). Catalysed by 3-oxoacyl-[acyl-carrier-protein] synthase I: VF_0857, fabB; 3-oxoacyl-[acyl-carrier-protein] synthase II: VF_0860, fabF.
  3-Oxostearoyl-[acp] <=> (3R)-3-Hydroxyoctadecanoyl-[acyl-carrier protein]. 3-Oxostearoyl-[acp] + NADPH + H+ <=> (3R)-3-Hydroxyoctadecanoyl-[acyl-carrier protein] + NADP+ (R07763, EC 1.1.1.100). Catalysed by 3-oxoacyl-[acyl-carrier protein] reductase: VF_0859, fabG.
  (3R)-3-Hydroxyoctadecanoyl-[acyl-carrier protein] <=> (2E)-Octadecenoyl-[acp]. (3R)-3-Hydroxyoctadecanoyl-[acyl-carrier protein] <=> (2E)-Octadecenoyl-[acp] + H2O (R07764, EC 2.3.1.-, 4.2.1.-). Catalysed by 3-hydroxyacyl-[acyl-carrier-protein] dehydratase: fabZ.
  trans-Dec-2-enoyl-[acp] <=> cis-Dec-3-enoyl-[acp] (R07639, EC 5.3.3.14). Catalysed by 3-hydroxyacyl-[acyl-carrier protein] dehydratase / trans-2-decenoyl-[acyl-carrier protein] isomerase: fabA.
  Long-chain fatty acid => Long-chain acyl-CoA. ATP + Long-chain fatty acid + CoA <=> AMP + Diphosphate + Long-chain acyl-CoA (R00390, EC 6.2.1.3). Catalysed by long-chain-fatty-acid---CoA ligase: VF_0533, fadD, VF_2256, VF_2264.

## Other genes on the map
  VF_0846: acyl carrier protein [K02078]
  VF_0847: acyl carrier protein [K02078]
  acpP (VF_1739): acyl carrier protein (ACP) [K02078]

## Compounds on the reference map, across all species
Acetyl-CoA; Malonyl-CoA; Palmitoyl-CoA; Acyl-[acyl-carrier protein]; Acyl-carrier protein; Hexadecanoic acid; Malonate; Long-chain fatty acid; 3-Oxoacyl-[acyl-carrier protein]; trans-2,3-Dehydroacyl-[acyl-carrier protein]; (9Z)-Octadecenoic acid; Oleoyl-[acyl-carrier protein]; Malonyl-[acyl-carrier protein]; (3R)-3-Hydroxyacyl-[acyl-carrier protein]; Octadecanoic acid; Decanoic acid; Dodecanoic acid; Long-chain acyl-CoA; Acetyl-[acyl-carrier protein]; Octadecanoyl-[acyl-carrier protein]; cis-Dec-3-enoyl-[acp]; But-2-enoyl-[acyl-carrier protein]; (3R)-3-Hydroxybutanoyl-[acyl-carrier protein]; (3R)-3-Hydroxydecanoyl-[acyl-carrier protein]; (3R)-3-Hydroxyoctanoyl-[acyl-carrier protein]; (3R)-3-Hydroxypalmitoyl-[acyl-carrier protein]; (3R)-3-Hydroxytetradecanoyl-[acyl-carrier protein]; Dodecanoyl-[acyl-carrier protein]; Acetoacetyl-[acp]; Butyryl-[acp]; 3-Oxohexanoyl-[acp]; (3R)-3-Hydroxyhexanoyl-[acyl-carrier protein]; trans-Hex-2-enoyl-[acp]; Hexanoyl-[acp]; 3-Oxooctanoyl-[acp]; trans-Oct-2-enoyl-[acp]; Octanoyl-[acp]; 3-Oxodecanoyl-[acp]; trans-Dec-2-enoyl-[acp]; Decanoyl-[acp]; 3-Oxododecanoyl-[acp]; (3R)-3-Hydroxydodecanoyl-[acyl-carrier protein]; trans-Dodec-2-enoyl-[acp]; 3-Oxotetradecanoyl-[acp]; trans-Tetradec-2-enoyl-[acp]; Tetradecanoyl-[acp]; 3-Oxohexadecanoyl-[acp]; trans-Hexadec-2-enoyl-[acp]; Hexadecanoyl-[acp]; Octanoic acid; Tetradecanoic acid; (9Z)-Hexadecenoic acid; 3-Oxostearoyl-[acp]; (3R)-3-Hydroxyoctadecanoyl-[acyl-carrier protein]; (2E)-Octadecenoyl-[acp]; Hexadecenoyl-[acyl-carrier protein]; Long-chain acyl-[acyl-carrier protein]; n-7 Unsaturated acyl-[acyl-carrier protein]

## Modules complete in this genome
  beta-Oxidation, acyl-CoA synthesis (M00086)
  Fatty acid biosynthesis, initiation (M00082)
  Fatty acid biosynthesis, elongation (M00083)

## Related pathways
  Citrate cycle (TCA cycle); Fatty acid degradation; beta-Alanine metabolism; Glycerolipid metabolism; Glycerophospholipid metabolism; Pyruvate metabolism; Lipoic acid metabolism
